AGORA 1.03 Pantoea agglomerans IG1: Miscellaneous
Organism: Pantoea agglomerans IG1
3 reactions and 7 genes.

- carbon dioxide + Water <-> proton + Bicarbonate in the cytosol. Carboxylic Acid Dissociation, encoded by g.24285.CDS.1995 or g.24285.CDS.1547 or g.24285.CDS.933 or g.24285.CDS.3450.
- Water + triphosphate(5-) -> proton + hydrogenphosphate + Diphosphate in the cytosol. Inorganic Triphosphatase (EC 3.6.1.25), no gene assigned.
- Hydrogen peroxide + methanol -> formaldehyde + 2 Water in the cytosol. Peroxidase (Multiple Substrates) (EC 1.11.1.21, 1.11.1.6, 1.11.1.7), encoded by (g.24285.CDS.723 or g.24285.CDS.1329 or g.24285.CDS.490) or g.24285.CDS.1329.